One subsystem of RA8 (SystemsBioinformatics/pub-data), a genome-scale metabolic model of Pseudomonas putida KT2440: 3 reactions and 2 genes.

reaction | equation | compartment | EC | gene rule | PMID
ribulose phosphate 3-epimerase;ribulose-phosphate 3-epimerase;pentose-5-phosphate 3-epimerase | D-ribulose 5-phosphate <-> D-xylulose 5-phosphate | system | 5.1.3.1 | PP_0415 | -
transketolase;D-fructose 6-phosphate:D-glyceraldehyde-3-phosphate glycolaldehydetransferase | D-erythrose 4-phosphate + D-xylulose 5-phosphate <-> beta-D-fructofuranose 6-phosphate + D-glyceraldehyde 3-phosphate | system | 2.2.1.1 | PP_4965 | -
sedoheptulose-7-phosphate:D-glyceraldehyde-3-phosphate glycoaldehyde transferase;transketolase | Sedoheptulose7-phosphate + D-glyceraldehyde 3-phosphate <-> ribose-5-phosphate + D-xylulose 5-phosphate | system | 2.2.1.1 | PP_4965 | -

Genes: PP_4965, PP_0415

Subsystem: pentose phosphate pathway (partial)